A KEGG organism pathway
Organism: Corynebacterium pseudotuberculosis I19 (Prokaryotes > Bacteria > Actinomycetota > Corynebacterium)
The steps and any description are KEGG's general ones. This genome's genes are matched to them by orthology.

[Interactions and regulation (reference wiring, genes placed by orthology)]
- Orthophosphate is linked to the complex of CPI19_08670 [pstB] + pstC + pstS (relation type not given).
- Lipopolysaccharide is linked to the complex of CPI19_00590 [wzt] + CPI19_00595 [wzm] (relation type not given).
- Hemine is linked to the complex of CPI19_10370 [hrtA] + CPI19_10375 [hrtB] (relation type not given).
- Fe3+ is linked to the complex of CPI19_00930 [afuC] + CPI19_00935 [afuB] + CPI19_00940 [afuA] (relation type not given).
- L-Glutamate is linked to the complex of CPI19_08265 [gluA] + CPI19_08250 [gluD] + CPI19_08255 [gluC] + CPI19_08260 [gluB] (relation type not given).
- Maltose/Maltodextrin is linked to ugpC (relation type not given).
- Betaine/Choline/L-Proline is linked to the complex of CPI19_00295 [opuA] + CPI19_00285 [opuBD]/CPI19_00290 [opuBD] + CPI19_00505 [opuC] (relation type not given).
- Galactose oligosaccharide/Cyclomaltodextrin/Maltodextrin is linked to the complex of ugpC + CPI19_01930 [ganQ] + CPI19_01925 [ganP] + CPI19_01920 [cycB] (relation type not given).
- Melibiose/Raffinose/Isomaltotriose is linked to ugpC (relation type not given).
- Mannitol/D-Sorbitol is linked to ugpC (relation type not given).
- D-Methionine is linked to the complex of CPI19_02210 [metN] + CPI19_02205 [metI] + CPI19_02215 [metQ]/CPI19_02220 [metQ] (relation type not given).
- Sucrose/Maltose/alpha,alpha-Trehalose is linked to ugpC (relation type not given).
- Oligopeptide is linked to the complex of CPI19_07690 [oppF] + CPI19_07695 [oppC] + CPI19_07700 [oppB] + CPI19_07705 [oppA] (relation type not given).
- alpha,alpha-Trehalose/Maltose is linked to the complex of CPI19_02505 [thuG] + CPI19_02510 [thuF] + CPI19_02515 [thuE] (relation type not given).
- Glutathione is linked to the complex of oppD + CPI19_01840 [gsiD] + CPI19_01845 [gsiC] + CPI19_01830 [gsiB] (relation type not given).
- Cellobiose is linked to ugpC (relation type not given).
- alpha-1,5-L-Arabinobiose/alpha-1,5-L-Arabinotriose/alpha-1,5-L-Arabinotetraose is linked to ugpC (relation type not given).
- Chitobiose is linked to ugpC (relation type not given).
- Coelichelin/Fe-enterobactin is linked to the complex of CPI19_00155 [fagD] + CPI19_00150 [fepD] + CPI19_00140 [fepC] + CPI19_00145 [fepG] (relation type not given).
- D-Glucose/D-Mannose is linked to ugpC (relation type not given).
- Zinc cation/Manganese/Fe2+ is linked to the complex of CPI19_00565 [troB] + CPI19_00575 [troD] + CPI19_00570 [troC] + CPI19_00580 [troA] (relation type not given).
- Biotin is linked to the complex of CPI19_05175 [bioN] + CPI19_05180 [bioM] + CPI19_05185 [bioY] (relation type not given).
- Biotin is linked to the complex of CPI19_07720 [ecfT] + CPI19_05185 [bioY] (relation type not given).

[Genes]
- CPI19_00940: extracellular solute-binding protein [K02012]
- CPI19_00935: ABC transporter permease subunit [K02011]
- CPI19_00930: ATP-binding cassette domain-containing protein [K02010; EC 7.2.2.7]
- CPI19_00505: glycine/betaine ABC transporter [K05845]
- CPI19_00285: ABC transporter permease subunit [K05846]
- CPI19_00290: ABC transporter permease subunit [K05846]
- CPI19_00295: ATP-binding cassette domain-containing protein [K05847; EC 7.6.2.9]
- ugpC (CPI19_01950): sn-glycerol-3-phosphate ABC transporter ATP-binding protein UgpC [K10112; EC 7.5.2.-]
- CPI19_01920: extracellular solute-binding protein [K15770]
- CPI19_01925: ABC transporter permease subunit [K15771]
- CPI19_01930: ABC transporter permease subunit [K15772]
- CPI19_02515: extracellular solute-binding protein [K10236]
- CPI19_02510: ABC transporter permease subunit [K10237]
- CPI19_02505: ABC transporter permease subunit [K10238]
- pstS (CPI19_08685): phosphate ABC transporter substrate-binding protein PstS [K02040]
- pstC (CPI19_08680): phosphate ABC transporter permease subunit PstC [K02037]
- CPI19_08670: phosphate ABC transporter ATP-binding protein [K02036; EC 7.3.2.1]
- CPI19_08260: transporter substrate-binding domain-containing protein [K10005]
- CPI19_08255: ABC transporter permease subunit [K10006]
- CPI19_08250: ABC transporter permease subunit [K10007]
- CPI19_08265: ATP-binding cassette domain-containing protein [K10008; EC 7.4.2.1]
- CPI19_02215: methionine ABC transporter substrate-binding protein [K02073]
- CPI19_02220: methionine ABC transporter substrate-binding protein [K02073]
- CPI19_02205: ABC transporter permease subunit [K02072]
- CPI19_02210: ATP-binding cassette domain-containing protein [K02071]
- CPI19_07705: ABC transporter substrate-binding protein [K15580]
- CPI19_07700: ABC transporter permease subunit [K15581]
- CPI19_07695: ABC transporter permease subunit [K15582]
- CPI19_07690: dipeptide ABC transporter ATP-binding protein [K10823]
- CPI19_01830: ABC transporter family substrate-binding protein [K13889]
- CPI19_01845: ABC transporter permease subunit [K13890]
- CPI19_01840: ABC transporter permease subunit [K13891]
- oppD (CPI19_01835): oligopeptide ABC transporter ATP-binding protein OppD [K13892]
- CPI19_00155: ABC transporter substrate-binding protein [K25286]
- CPI19_00150: iron chelate uptake ABC transporter family permease subunit [K23186]
- CPI19_00145: iron chelate uptake ABC transporter family permease subunit [K23187]
- CPI19_00140: ATP-binding cassette domain-containing protein [K23188; EC 7.2.2.17, 7.2.2.-]
- CPI19_00580: zinc ABC transporter substrate-binding protein [K11707]
- CPI19_00570: iron ABC transporter [K11708]
- CPI19_00575: metal ABC transporter permease [K11709]
- CPI19_00565: ATP-binding cassette domain-containing protein [K11710; EC 7.2.2.5]
- CPI19_05185: biotin transporter BioY [K03523]
- CPI19_05175: energy-coupling factor transporter transmembrane protein EcfT [K16783]
- CPI19_05180: ATP-binding cassette domain-containing protein [K16784; EC 7.6.2.-]
- CPI19_07720: energy-coupling factor transporter transmembrane protein EcfT [K16785]
- CPI19_00595: ABC transporter permease [K09690]
- CPI19_00590: ATP-binding cassette domain-containing protein [K09691; EC 7.5.2.14]
- CPI19_10375: FtsX-like permease family protein [K09813]
- CPI19_10370: ATP-binding cassette domain-containing protein [K09814; EC 7.6.2.-]
- CPI19_02920: FtsX-like permease family protein [K09811]
- ftsE (CPI19_02915): cell division ATP-binding protein FtsE [K09812]
- cydC (CPI19_08645): thiol reductant ABC exporter subunit CydC [K16012]
- CPI19_08640: ATP-binding cassette domain-containing protein [K16013]

This pathway is ABC transporters - Corynebacterium pseudotuberculosis I19.
KEGG pathway cpx02010
Class: Environmental Information Processing > Membrane transport
